Propanoate metabolism in Culturomica massiliensis (metagenomic species pangenome msp_0184)
Subsystem of Gut microbiome atlas model msp_0184, a genome-scale metabolic model of Culturomica massiliensis (metagenomic species pangenome msp_0184). It holds 15 reactions.
The model file names no subsystems; reactions are grouped by the subsystem or pathway that their identifiers have in BiGG, VMH, KEGG or MetaCyc, so a group may be only a fragment of its pathway.

1. Propinol adenylate:CoA ligase (AMP-forming) (rxn00675), EC 6.2.1.1, 6.2.1.17
   CoA + Propionyladenylate => AMP + Propionyl-CoA  (cytosol)

2. acetyl-CoA:phosphate acetyltransferase (rxn00670), EC 2.3.1.8
   Phosphate + H+ + Propionyl-CoA <=> CoA + Propionyl phosphate  (cytosol)

3. ATP:acetate phosphotransferase (rxn00985), EC 2.7.2.1, 2.7.2.15
   ADP + Propionyl phosphate => ATP + H+ + Propionate  (cytosol)

4. Propanoyl-CoA:(acceptor) 2,3-oxidoreductase (rxn06691), EC 1.3.99.3
   Propionyl-CoA + Electron-transferring flavoprotein <=> Acrylyl-CoA + Reduced electron-transferring flavoprotein  (cytosol)

5. Lactoyl-CoA hydro-lyase (rxn02123), EC 4.2.1.54
   Lactoyl-CoA <=> H2O + Acrylyl-CoA  (cytosol)

6. 2-oxobutanoate:ferredoxin 2-oxidoreductase (CoA-propanoylating) (rxn14178), EC 1.2.7.1, 1.2.7.2
   CoA + 2-Oxobutyrate + 2 Oxidizedferredoxin <=> CO2 + 2 H+ + Propionyl-CoA + 2 Reducedferredoxin  (cytosol)

7. 2-Hydroxybutyrate:NAD+ oxidoreductase (rxn00741), EC 1.1.1.27
   NADH + H+ + 2-Oxobutyrate => NAD + 2-Hydroxybutyrate  (cytosol)

8. Glycerone-phosphate phospho-lyase (rxn00748), EC 4.2.3.3
   Glycerone-phosphate => Phosphate + H+ + 2-Oxopropanal  (cytosol)

9. aldose reductase (methylglyoxal) (rxn01832), EC 1.1.1.-
   NADPH + H+ + 2-Oxopropanal => NADP + Acetol  (cytosol)

10. Propanoate:CoA ligase (AMP-forming) (rxn00986), EC 6.2.1.1, 6.2.1.17
   PPi + Propionyladenylate => ATP + H+ + Propionate  (cytosol)

11. Acetoacetyl-CoA:acetate CoA-transferase (rxn00990), EC 2.8.3.8
   Acetate + Acetoacetyl-CoA <=> Acetyl-CoA + Acetoacetate  (cytosol)

12. Propane-1,2-diol:NAD+ oxidoreductase (rxn01615), EC 1.1.1.77
   NADH + H+ + L-Lactaldehyde => NAD + 1,2-Propanediol  (cytosol)

13. Propane-1,3-diol:NAD+ 1-oxidoreductase (rxn01710), EC 1.1.1.202
   NADH + H+ + Propanal => NAD + Optal  (cytosol)

14. 2-Hydroxybutane-1,2,3-tricarboxylate hydro-lyase (rxn03060), EC 4.2.1.79
   2-Methylcitrate <=> H2O + cis-2-Methylaconitate  (cytosol)

15. Acetyl-CoA:formate C-acetyltransferase (rxn04794), EC 2.3.1.54
   CoA + 2-Oxobutyrate => Formate + Propionyl-CoA  (cytosol)